One subsystem of Latilactobacillus_curvatus_ELA204098_testmultiplegenomes (TheMEMOLab/SalmonMicrobialGenomeAtlas_SMGA), a genome-scale metabolic model of Latilactobacillus curvatus: 7 reactions and 8 genes.
The model file names no subsystems; reactions are grouped by the subsystem or pathway that their identifiers have in BiGG, VMH, KEGG or MetaCyc, so a group may be only a fragment of its pathway.

1. S malate NAD plus oxidoreductase decarboxylating, EC 1.1.1.38, 1.1.1.39
   NAD+ + L-Malate -> Pyruvate + CO2 + NADH  (cytosol)
   Genes: Latilactobacillus_curvatus_ELA204098__testmultiplegenomes.RAST.CDS.1590

2. Pyruvate oxygen 2 oxidoreductase phosphorylating, EC 1.2.3.3
   Phosphate + H+ + O2 + Pyruvate -> Hydrogen peroxide + CO2 + Acetyl phosphate  (cytosol)
   Genes: Latilactobacillus_curvatus_ELA204098__testmultiplegenomes.RAST.CDS.648 or Latilactobacillus_curvatus_ELA204098__testmultiplegenomes.RAST.CDS.1615

3. Acetyl phosphate phosphohydrolase, EC 3.6.1.7
   H2O + Acetyl phosphate -> Phosphate + H+ + Acetate  (cytosol)
   Genes: Latilactobacillus_curvatus_ELA204098__testmultiplegenomes.RAST.CDS.721

4. Acetyl CoA formate C acetyltransferase, EC 2.3.1.54
   Pyruvate + CoA -> Acetyl-CoA + Formate  (cytosol)
   Genes: Latilactobacillus_curvatus_ELA204098__testmultiplegenomes.RAST.CDS.94

5. Lactate NAD plus oxidoreductase, EC 1.1.1.28
   NAD+ + D-Lactate <-> H+ + Pyruvate + NADH  (cytosol)
   Genes: Latilactobacillus_curvatus_ELA204098__testmultiplegenomes.RAST.CDS.1251

6. S Malate NADP plus oxidoreductaseoxaloacetate decarboxylating, EC 1.1.1.40
   NADP+ + L-Malate -> Pyruvate + CO2 + NADPH  (cytosol)
   Genes: Latilactobacillus_curvatus_ELA204098__testmultiplegenomes.RAST.CDS.500

7. S Lactoylglutathione methylglyoxal lyase isomerizing, EC 4.4.1.5
   lgt_S <-> Reduced glutathione + Methylglyoxal  (cytosol)
   Genes: Latilactobacillus_curvatus_ELA204098__testmultiplegenomes.RAST.CDS.481

Subsystem: Pyruvate metabolism